AzL2_transposed_filled_constrained (YahyaFarooqi/AntiGEM): Anaplerotic Reactions
Organism: Bacillus subtilis subsp. subtilis str. 168
3 reactions and 3 genes.
The model file names no subsystems; reactions are grouped by the subsystem or pathway that their identifiers have in BiGG, VMH, KEGG or MetaCyc, so a group may be only a fragment of its pathway.

- L-Malate + NADP+ → CO2 + NADPH + Pyruvate in the cytosol. Malic enzyme (NADP) (EC 1.1.1.40), encoded by maeB.
- H2O + Diphosphate → H+ + 2 Phosphate in the cytosol. Inorganic diphosphatase (EC 3.6.1.1), encoded by ppaC.
- ATP + Oxaloacetate → ADP + CO2 + Phosphoenolpyruvate in the cytosol. Phosphoenolpyruvate carboxykinase (EC 4.1.1.49), encoded by pckA.

Genes: maeB, ppaC, pckA